Clostridium difficile CD196 (cgj-tang/MAMBO_MCMC_run): Methylglyoxal Metabolism
Organism: Clostridioides difficile CD196
3 reactions and 3 genes.
The model file names no subsystems; reactions are grouped by the subsystem or pathway that their identifiers have in BiGG, VMH, KEGG or MetaCyc, so a group may be only a fragment of its pathway.

reaction | equation | compartment | EC | gene rule | PMID
methylglyoxal synthase | Dihydroxyacetone phosphate => methylglyoxal + phosphate | cytosol | 4.2.3.3 | 645462.11.peg.1061 | -
lactoylglutathione lyase | Reduced glutathione + methylglyoxal => (R)-S-lactoylglutathionate(1-) | cytosol | 4.4.1.5 | 645462.11.peg.1041 | -
hydroxyacylglutathione hydrolase | H2O + (R)-S-lactoylglutathionate(1-) => Reduced glutathione + H+ + (R)-lactate | cytosol | 3.1.2.6 | 645462.11.peg.2741 | -

Genes: 645462.11.peg.2741, 645462.11.peg.1041, 645462.11.peg.1061